A KEGG organism pathway
Organism: Chromobacterium sp. ATCC 53434 (Prokaryotes > Bacteria > Betaproteobacteria > Chromobacterium)
Derived from the reference map by orthology, which does not show that the pathway is active here.

Reaction sequence 1
Step 1: Sulfate => Adenylyl sulfate. ATP + Sulfate <=> Diphosphate + Adenylyl sulfate (R00529, EC 2.7.7.4). Catalysed by sulfate adenylyltransferase subunit 1: CXB49_09380; sulfate adenylyltransferase subunit 2: CXB49_09375.
Step 2: Adenylyl sulfate => 3'-Phosphoadenylyl sulfate. ATP + Adenylyl sulfate <=> ADP + 3'-Phosphoadenylyl sulfate (R00509, EC 2.7.1.25). Catalysed by adenylylsulfate kinase: cysC (CXB49_12045).
Step 3: 3'-Phosphoadenylyl sulfate => Sulfite. Thioredoxin + 3'-Phosphoadenylyl sulfate <=> Thioredoxin disulfide + Sulfite + Adenosine 3',5'-bisphosphate (R02021, EC 1.8.4.8). Catalysed by phosphoadenosine phosphosulfate reductase: CXB49_03475.
Step 4: Sulfite => Hydrogen sulfide. Hydrogen sulfide + 3 NADP+ + 3 H2O <=> Sulfite + 3 NADPH + 3 H+ (R00858, EC 1.8.1.2). Catalysed by sulfite reductase (NADPH) hemoprotein beta-component: CXB49_03480.

Further reactions
- Hydrogen sulfide => L-Cysteine. O-Acetyl-L-serine + Hydrogen sulfide <=> L-Cysteine + Acetate (R00897, EC 2.5.1.47). Catalysed by cysteine synthase: cysK (CXB49_03555).

Name of this pathway: Sulfur cycle - Chromobacterium sp. ATCC 53434
KEGG pathway chro01320
Class: Pathway map

Modules complete in this genome
- Cysteine biosynthesis, serine => cysteine (M00021)
